One subsystem of halo_keggmodel_40 (Halo-GEM), a genome-scale metabolic model of an organism that the file does not name: 3 reactions and 1 gene.

1. Aldehyde:NAD+ oxidoreductase, EC 1.2.1.3
   H2O + NAD+ + Perillyl aldehyde -> NADH + H+ + Perillic acid  (system)
   Genes: g1006
   Note: Included by getKEGGModelFromOrganism (using HMMs)

2. R09391, EC 1.14.13.105
   (4S)-7-Hydroxy-4-isopropenyl-7-methyl-2-oxo-oxepanone -> (3S)-3-Isopropenyl-6-oxoheptanoate  (system)
   Note: Included by getKEGGModelFromOrganism (using HMMs). Spontaneous reaction

3. R09392, EC 1.14.13.105
   (4R)-7-Hydroxy-4-isopropenyl-7-methyl-2-oxo-oxepanone -> (3R)-3-Isopropenyl-6-oxoheptanoate  (system)
   Note: Included by getKEGGModelFromOrganism (using HMMs). Spontaneous reaction

Subsystem: Limonene and pinene degradation